DvH_core_0626_SEED_model (TANG-Wentao/SRP_MetabolicModel), a genome-scale metabolic model of an organism or community that the file does not name: subsystems with one or two reactions
The model file names no subsystems; reactions are grouped by the subsystem or pathway that their identifiers have in BiGG, VMH, KEGG or MetaCyc, so a group may be only a fragment of its pathway.

- H2O + PPi -> H+ + 2 Phosphate in the cytosol_0. diphosphate phosphohydrolase (EC 3.6.1.1), encoded by DVU1636.
Subsystem: (aminomethyl)phosphonate degradation

- NAD + ATP -> NADP + ADP + H+ in the cytosol_0. ATP:NAD+ 2'-phosphotransferase (EC 2.7.1.23), encoded by DVU1888.
Subsystem: Nicotinate and nicotinamide metabolism

- H+ + H2CO3 -> H2O + CO2 in the cytosol_0. carbonate hydro lyase carbon dioxide forming (EC 4.2.1.1), encoded by DVU1777.
- Nitrite + 6 Cytochrome c2+ + 8 H+ -> 6 Cytochrome c3+ + NH3 + 2 H2O in the cytosol_0. ammonia:ferricytochrome-c oxidoreductase (EC 1.7.2.2), encoded by DVU0624 or DVU0625.
Subsystem: Nitrogen metabolism

- Acetaldehyde + CoA + 2 Oxidizedferredoxin -> H+ + 2 Reducedferredoxin + Acetyl-CoA in the cytosol_0. acetaldehyde:NAD+ oxidoreductase (CoA-acetylating) (EC 1.2.1.10), encoded by DVU1179 or DVU3294.
Subsystem: Phenylalanine metabolism

- Phosphate + Acetyl-CoA -> Acetylphosphate + CoA in the cytosol_0. acetyl CoA phosphate acetyltransferase (EC 2.3.1.8), encoded by DVU3029.
- Acetylphosphate + ADP -> ATP + Acetate in the cytosol_0. ATP:acetate phosphotransferase (EC 2.7.2.1, 2.7.2.15), encoded by DVU3030.
Subsystem: Taurine and hypotaurine metabolism

- NADP + Isocitrate -> 2-Oxoglutarate + NADPH + CO2 in the cytosol_0. Isocitrate:NADP+ oxidoreductase (decarboxylating) (EC 1.1.1.42), encoded by DVU0477.
Subsystem: Glutathione metabolism

- D-Glucose + ATP -> ADP + D-glucose-6-phosphate + H+ in the cytosol_0. ATP:D-glucose 6-phosphotransferase (EC 2.7.1.1, 2.7.1.2), encoded by DVU1035.
Subsystem: Streptomycin biosynthesis

- Succinate + H+ + FAD -> Fumarate + FADH2 in the cytosol_0. Succinate:(acceptor) oxidoreductase (EC 1.3.99.1), encoded by DVU3262.
Subsystem: Carbon fixation pathways in prokaryotes

- Glyoxalate + NADPH + H+ -> NADP + Glycolate in the cytosol_0. Glycolate:NADP+ oxidoreductase (EC 1.1.1.26, 1.1.1.79), encoded by unknown gene and DVU0765.
- Glyoxalate + H+ + NADH -> NAD + Glycolate in the cytosol_0. Glycolate:NAD+ oxidoreductase (EC 1.1.1.26, 1.1.1.29, 1.1.99.14), encoded by DVU1412 or DVU0765.
Subsystem: Glyoxylate and dicarboxylate metabolism

- H+ + FAD + Glycerol-3-phosphate -> Glycerone-phosphate + FADH2 in the cytosol_0. sn-Glycerol-3-phosphate:(acceptor) 2-oxidoreductase (EC 1.1.5.3, 1.1.99.5), encoded by DVU1939 or DVU1940.
Subsystem: Glycerophospholipid metabolism

- Glycerone + Phosphoenolpyruvate -> Pyruvate + Glycerone-phosphate in the cytosol_0. Phosphoenolpyruvate:glycerone phosphotransferase (EC 2.7.1.121), encoded by DVU0980 or DVU0981 or DVU0979.
Subsystem: glycerol degradation V

- Glyceraldehyde3-phosphate + D-fructose-6-phosphate -> D-Xylulose5-phosphate + D-Erythrose4-phosphate in the cytosol_0. D Fructose 6 phosphate D glyceraldehyde 3 phosphate glycolaldehyde transferase (EC 2.2.1.1), encoded by DVU2530.
- Sedoheptulose 1,7-bisphosphate -> Glycerone-phosphate + D-Erythrose4-phosphate in the cytosol_0. Sedoheptulose 1,7-bisphosphate D-glyceraldehyde-3-phosphate-lyase (EC 4.1.2.-, 4.1.2.13), encoded by DVU2143.
Subsystem: Carbon fixation in photosynthetic organisms

- Phosphate + Butyryl-CoA -> Butanoylphosphate + CoA in the cytosol_0. butanoyl CoA phosphate butanoyltransferase (EC 2.3.1.19), encoded by DVU0627.
- H+ + Butanal + NADH -> n-Butanol + NAD in the cytosol_0. rxn02527 (EC 1.1.1.-), encoded by (DVU2905 or DVU2201) and unknown gene.
Subsystem: Butanoate metabolism

- D-fructose-1-phosphate -> D-Glyceraldehyde + Glycerone-phosphate in the cytosol_0. D-Fructose 1-phosphate D-glyceraldehyde-3-phosphate-lyase (EC 4.1.2.13), encoded by DVU2143.
Subsystem: Fructose and mannose metabolism

- D-Ribulose5-phosphate -> H+ + 3-4-dihydroxy-2-butanone4-phosphate + Formate in the cytosol_0. D ribulose 5 phosphate formate lyase L 3 4 dihydroxybutan 2 one 4 phosphate forming (EC 4.1.99.12), encoded by unknown gene and DVU1199.
Subsystem: Riboflavin metabolism

- Glycerol [cytosol_0] -> Glycerol [extracellular space]. glycerol transport in/out via diffusion reversible, encoded by DVU3133.
Subsystem: glycerol degradation I

- Glycerol-3-phosphate + Ubiquinone-8 -> Ubiquinol-8 + Glycerone-phosphate in the cytosol_0. sn glycerol 3 phosphate ubiquinone 8 oxidoreductase (EC 1.1.5.3, 1.1.99.5), encoded by DVU1940 and DVU1939.
Subsystem: glycerol-3-phosphate to cytochrome bo oxidase electron transfer

- Succinate + Ubiquinone-8 -> Fumarate + Ubiquinol-8 in the cytosol_0. fumarate reductase complex ie FRD involved in anaerobic respiration repressed in aerobic respiration (EC 1.3.5.1, 1.3.99.1), encoded by unknown genes and DVU3262.
Subsystem: aerobic respiration I (cytochrome c)

- ADP [cytosol_0] + Phosphate [cytosol_0] + 4 H+ [extracellular space] -> H2O [cytosol_0] + ATP [cytosol_0] + 3 H+ [cytosol_0]. F1 ATPase (EC 3.6.3.14, 7.1.2.2), encoded by DVU0774 or DVU0775 or DVU0776 or DVU0777 or DVU0778 or DVU0779 or DVU0780 or DVU0917 or DVU0918.
Subsystem: ATP biosynthesis